Gut microbiome atlas model msp_0854: Aminoacyl-tRNA biosynthesis
Organism: [Clostridium] sp. CAG:349 (metagenomic species pangenome msp_0854)
18 reactions.
The model file names no subsystems; reactions are grouped by the subsystem or pathway that their identifiers have in BiGG, VMH, KEGG or MetaCyc, so a group may be only a fragment of its pathway.

reaction | equation | compartment | EC | gene rule | PMID
rxn06280: L-Tyrosine:tRNA(Tyr) ligase (AMP-forming) | ATP + H+ + L-Tyrosine + tRNA(Tyr) => PPi + AMP + L-Tyrosyl-tRNA(Tyr) | cytosol | 6.1.1.1 | - | -
rxn06300: L-Alanine:tRNA(Ala) ligase (AMP-forming) | ATP + L-Alanine + H+ + tRNA(Ala) => PPi + AMP + L-Alanyl-tRNA | cytosol | 6.1.1.7 | - | -
rxn06432: L-Arginine:tRNA(Arg) ligase (AMP-forming) | ATP + L-Arginine + H+ + tRNA(Arg) => PPi + AMP + L-Arginyl-tRNA | cytosol | 6.1.1.19 | - | -
rxn06434: L-Asparagine:tRNA(Asn) ligase (AMP-forming) | ATP + H+ + L-Asparagine + tRNA(Asn) => PPi + AMP + Asn-tRNA(Asn) | cytosol | 6.1.1.22 | - | -
rxn06435: L-Cysteine:tRNA(Cys) ligase (AMP-forming) | ATP + H+ + L-Cysteine + tRNA(Cys) => PPi + AMP + L-Cysteinyl-tRNA(Cys) | cytosol | 6.1.1.16 | - | -
rxn06437: L-Glutamine:tRNA(Gln) ligase (AMP-forming) | ATP + L-Glutamine + H+ + tRNA(Gln) => PPi + AMP + Gln-tRNA(Gln) | cytosol | 6.1.1.18 | - | -
rxn06438: Glycine:tRNA(Gly) ligase (AMP-forming) | ATP + Glycine + H+ + tRNA(Gly) => PPi + AMP + Glycyl-tRNA(Gly) | cytosol | 6.1.1.14 | - | -
rxn06439: L-Histidine:tRNA(His) ligase (AMP-forming) | ATP + H+ + L-Histidine + tRNA(His) => PPi + AMP + L-Histidyl-tRNA(His) | cytosol | 6.1.1.21 | - | -
rxn06440: L-Isoleucine:tRNA(Ile) ligase (AMP-forming) | ATP + H+ + L-Isoleucine + tRNA(Ile) => PPi + AMP + L-Isoleucyl-tRNA(Ile) | cytosol | 6.1.1.5 | - | -
rxn06441: L-Leucine:tRNA(Leu) ligase (AMP-forming) | ATP + H+ + L-Leucine + tRNA(Leu) => PPi + AMP + L-Leucyl-tRNA | cytosol | 6.1.1.4 | - | -
rxn06443: L-Methionine:tRNAMet ligase (AMP-forming) | ATP + L-Methionine + H+ + tRNA(Met) => PPi + AMP + L-Methionyl-tRNA | cytosol | 6.1.1.10 | - | -
rxn06444: L-Phenylalanine:tRNA(Ala) ligase (AMP-forming) | ATP + L-Phenylalanine + H+ + tRNA(Phe) => PPi + AMP + L-Phenylalanyl-tRNA(Phe) | cytosol | 6.1.1.20 | - | -
rxn06445: L-Proline:tRNA(Pro) ligase (AMP-forming) | ATP + H+ + L-Proline + tRNA(Pro) => PPi + AMP + L-Prolyl-tRNA(Pro) | cytosol | 6.1.1.15 | - | -
rxn06446: L-Serine:tRNA(Ser) ligase (AMP-forming) | ATP + L-Serine + tRNA(Ser) => PPi + AMP + L-Seryl-tRNA(Ser) | cytosol | 6.1.1.11 | - | -
rxn06447: L-Threonine:tRNA(Thr) ligase (AMP-forming) | ATP + L-Threonine + tRNA(Thr) => PPi + AMP + L-Threonyl-tRNA(Thr) | cytosol | 6.1.1.3 | - | -
rxn06448: L-Tryptophan -tRNA(Trp) ligase (AMP-forming) | ATP + L-Tryptophan + H+ + tRNA(Trp) => PPi + AMP + L-Tryptophanyl-tRNA(Trp) | cytosol | 6.1.1.2 | - | -
rxn06449: L-Valine:tRNAVal ligase (AMP-forming) | ATP + H+ + L-Valine + tRNA(Val) => PPi + AMP + L-Valyl-tRNA(Val) | cytosol | 6.1.1.9 | - | -
rxn06936: L-Aspartate:tRNA(Asp) ligase (AMP-forming) | ATP + L-Aspartate + H+ + tRNA(Asp) => PPi + AMP + L-Aspartyl-tRNA(Asp) | cytosol | 6.1.1.12, 6.1.1.23 | - | -